Glutathione metabolism in Escherichia coli 2866350
Subsystem of AGORA2 Escherichia coli 2866350, a genome-scale metabolic model of Escherichia coli 2866350, version 2.01. It holds 12 reactions and 22 genes.

- L-cysteinylglycine + Water => L-cysteine + Glycine in the cytosol. Alanyl Aminopeptidase (Cys-Gly) (EC 3.4.11.1, 3.4.11.2, 3.4.11.23, 3.4.13.-, 3.4.13.18), encoded by (WP_001018194.1 or EC2866350_RS02245) or EC2866350_RS24925 or EC2866350_RS05155 or EC2866350_RS06565 or EC2866350_RS02825 or EC2866350_RS06030 or EC2866350_RS15025 or (EC2866350_RS24630 or EC2866350_RS06030).
- ATP + L-cysteine + L-glutamate => ADP + gamma-L-Glutamyl-L-cysteine + proton + hydrogenphosphate in the cytosol. Gamma-Glutamylcysteine Synthetase (EC 6.3.2.2), encoded by WP_000611802.1 or WP_001130622.1 or EC2866350_RS16075.
- ATP + gamma-L-Glutamyl-L-cysteine + Glycine => ADP + Reduced glutathione + proton + hydrogenphosphate in the cytosol. Glutathione Synthetase (EC 6.3.2.3), encoded by WP_000593273.1 or EC2866350_RS17635.
- 15(S)-HPETE(1-) + 2 Reduced glutathione <=> Oxidized glutathione + Water + (15S)-15-Hydroxy-5,8,11-cis-13-trans-eicosatetraenoate in the cytosol. Glutathione: 15-HPETE oxidoreductase, encoded by WP_001154187.1 or EC2866350_RS11030.
- 2 Reduced glutathione + Nicotinamide adenine dinucleotide phosphate <=> Oxidized glutathione + proton + Nicotinamide adenine dinucleotide phosphate - reduced in the cytosol. glutathione disulfide reductase (EC 1.8.1.7), encoded by EC2866350_RS00465.
- 2 Reduced glutathione + Hydrogen peroxide => Oxidized glutathione + 2 Water in the cytosol. Glutathione Peroxidase (EC 1.11.1.9), encoded by (WP_001154187.1 or EC2866350_RS11030) or (EC2866350_RS11030 or WP_001154187.1).
- (gamma-Glutamylcysteine)n-glycine + Reduced glutathione <=> [Glu(-Cys)]n+1-Gly + Glycine in the cytosol. Glutathione:poly(4-glutamyl-cysteinyl)glycine 4-glutamylcysteinyltransferase, encoded by WP_000595074.1.
- 5-oxoprolinate + ATP + 2 Water => ADP + L-glutamate + proton + hydrogenphosphate in the cytosol. 5-Oxoproline Amidohydrolase (ATP-Hydrolysing) (Ir) (EC 3.5.2.9), encoded by WP_000105566.1 or EC2866350_RS17580.
- L-3-Cyanoalanine + L-glutamate + proton <=> gamma-Glutamyl-beta-cyanoalanine + Water in the cytosol. (5-Glutamyl)-peptide:amino-acid 5-glutamyltransferase (EC 2.3.2.2), encoded by EC2866350_RS20550.
- L-3-Cyanoalanine + L-glutamate + 2 proton => gamma-Glutamyl-3-aminopropiononitrile + Carbon dioxide + Water in the cytosol. (5-Glutamyl)-peptide:amino-acid 5-glutamyltransferase (EC 2.3.2.2), encoded by EC2866350_RS20550.
- L-cysteinylglycine + L-glutamate => Reduced glutathione + Water in the cytosol. Gamma-glutamyltransferase (EC 2.3.2.2), encoded by EC2866350_RS20550.
- N1,N8-Bis(glutathionyl)spermidine + Hydroperoxide <=> Water + ROH + Trypanothione disulfide in the cytosol. trypanothione:hydroperoxide oxidoreductase, encoded by WP_001068682.1.

Genes: EC2866350_RS20550, WP_001018194.1, EC2866350_RS02245, EC2866350_RS24925, EC2866350_RS05155, EC2866350_RS06565, EC2866350_RS02825, EC2866350_RS06030, EC2866350_RS15025, EC2866350_RS24630, WP_000611802.1, WP_001130622.1, EC2866350_RS16075, WP_001154187.1, EC2866350_RS11030, EC2866350_RS00465, WP_000593273.1, EC2866350_RS17635, WP_000105566.1, EC2866350_RS17580, WP_000595074.1, WP_001068682.1